UMP biosynthesis I in Odoribacter splanchnicus DSM 20712
Subsystem of Generated by homology with MetaCyc database (JunGeng/Microbiota-D3), a genome-scale metabolic model of Odoribacter splanchnicus DSM 20712. It holds 4 reactions and 4 genes.

1. dihydroorotase;dihydrooratase, EC 3.5.2.3
   (S)-dihydroorotate + H2O <-> N-carbamoyl-L-aspartate + H+  (system)
   Genes: CKW01_RS11110 [WP_013612371.1]
   Rhea 24299; KEGG R01993

2. aspartate carbamoyltransferase;aspartate transcarbamylase, EC 2.1.3.2
   carbamoyl phosphate + L-aspartate <-> N-carbamoyl-L-aspartate + H+ + phosphate  (system)
   Genes: carB [WP_013612916.1] or pyrI [WP_013613378.1]
   Rhea 20016; KEGG R01397

3. carbamoyl phosphate synthase;carbamoyl-phosphate synthetase;carbamoyl phosphate synthetase;glutamine-dependent carbamoyl-phosphate synthase;carbamoyl-phosphate synthase (glutamine-hydrolysing), EC 6.3.5.5
   2 ATP + L-glutamine + hydrogencarbonate + H2O -> 2 ADP + carbamoyl phosphate + L-glutamate + 2 H+ + phosphate  (system)
   Genes: carB [WP_013612916.1]
   Rhea 18634; KEGG R00575

4. orotate phosphoribosyltransferase, EC 2.4.2.10
   orotidine 5'-phosphate + diphosphate <-> orotate + 5-phospho-alpha-D-ribose 1-diphosphate  (system)
   Genes: pyrE [WP_013612274.1]
   Rhea 10383; KEGG R01870